Methionine Metabolism in an organism or community that the file does not name
Subsystem of SRR9274838.asm1 (Gibbons-Lab/2021_microbiome_course_data), a genome-scale metabolic model of an organism or community that the file does not name. It holds 27 reactions and 20 genes.
The model file names no subsystems; reactions are grouped by the subsystem or pathway that their identifiers have in BiGG, VMH, KEGG or MetaCyc, so a group may be only a fragment of its pathway.

reaction | equation | compartment | EC | gene rule | PMID
Acireductone dioxygenase | 1,2-Dihydroxy-5-(methylthio)pent-1-en-3-one + O2 → 4-Methylthio-2-oxobutanoate + Formate + H+ | cytosol | 1.13.11.54 | - | -
Methionine transaminase | 4-Methylthio-2-oxobutanoate + L-Glutamate ⇌ 2-Oxoglutarate + H+ + L-Methionine | cytosol | 2.6.1.5, 2.6.1.57 | k141_234_80 | -
Methionine adenosyltransferase | ATP + H2O + L-Methionine → S-Adenosyl-L-methionine + Phosphate + Diphosphate | cytosol | 2.5.1.6 | k141_69_5 | -
Homocysteine S-methyltransferase | S-Adenosyl-L-methionine + L-Homocysteine → S-Adenosyl-L-homocysteine + H+ + L-Methionine | cytosol | 2.1.1.10 | k141_274_66 or k141_80_56 | -
S-adenosylhomocysteine nucleosidase | S-Adenosyl-L-homocysteine + H2O → Adenine + S-Ribosyl-L-homocysteine | cytosol | 3.2.2.9 | k141_280_209 or k141_80_51 | -
S-ribosylhomocysteine cleavage enzyme | S-Ribosyl-L-homocysteine → 4,5-dihydroxy-2,3-pentanedione + L-Homocysteine | cytosol | 4.4.1.21 | k141_280_208 | -
Adenosylhomocysteinase | S-Adenosyl-L-homocysteine + H2O ⇌ Adenosine + L-Homocysteine | cytosol | 3.3.1.1 | k141_280_209 | -
Cystathionine beta synthase | L-Homocysteine + L-Serine → L-Cystathionine + H2O | cytosol | 4.2.1.22 | k141_135_40 | -
Cystathionine g lyase | L-Cystathionine + H2O → 2-Oxobutanoate + L-Cysteine + Ammonium | cytosol | 4.4.1.1 | k141_101_96 or k141_235_11 | -
Metb1 (rev) | O Acetyl L homoserine + L-Cysteine ⇌ Acetate + L-Cystathionine + H+ | cytosol | 2.5.1.48 | k141_101_96 | -
HCYSS2 | Acetate + H+ + L-Homocysteine + Sulfite + Oxidized thioredoxin → O Acetyl L homoserine + Reduced thioredoxin + Thiosulfate | cytosol | - | k141_101_96 | -
O acetylhomoserine  thiol  lyase | O Acetyl L homoserine + Methanethiol → Acetate + H+ + L-Methionine | cytosol | 2.5.1.49 | k141_101_96 or (k141_135_40 and k141_235_11) | -
Methionine g lyase | H2O + L-Methionine → 2-Oxobutanoate + Methanethiol + Ammonium | cytosol | 4.4.1.11 | k141_101_96 | -
Methionine oxidation (spontaneous) | Hydrogen peroxide + L-Methionine → H2O + L-Methionine Sulfoxide | cytosol | - | none (spontaneous) | -
L-methionine-S-oxide reductase | L-Methionine Sulfoxide + Reduced thioredoxin → H2O + L-Methionine + Oxidized thioredoxin | cytosol | 1.8.4.13, 1.8.4.14 | k141_134_29 or k141_150_205 or k141_231_3 or k141_94_88 or (k141_134_29 and k141_75_29) or (k141_150_205 and k141_231_3) or (k141_150_205 and k141_75_29) or (k141_231_3 and k141_94_88) or (k141_75_29 and k141_94_88) | -
Methionine oxidation 2 (spontaneous) | Hydrogen peroxide + L-Methionine → H2O + L-methionine-R-sulfoxide | cytosol | - | none (spontaneous) | -
L-methionine-R-sulfoxide reductase | L-methionine-R-sulfoxide + Reduced thioredoxin → H2O + L-Methionine + Oxidized thioredoxin | cytosol | 1.8.4.14 | k141_134_29 or k141_150_205 or k141_94_88 or (k141_134_29 and k141_75_29) or (k141_150_205 and k141_75_29) or (k141_75_29 and k141_94_88) | -
MS_1 | L-Homocysteine + 5 Methyltetrahydropteroyltri L glutamate C25H36N8O12 ⇌ Tetrahydropteroyltri L glutamate C24H34N8O12 + L-Methionine | cytosol | - | k141_68_113 | -
O acetylhomoserine  thiol  lyase | O Acetyl L homoserine + Hydrogen sulfide → Acetate + H+ + L-Homocysteine | cytosol | 2.5.1.49 | k141_101_96 or k141_235_11 | -
Methionine synthase | 5-Methyltetrahydrofolate + L-Homocysteine → H+ + L-Methionine + 5,6,7,8-Tetrahydrofolate | cytosol | 2.1.1.13 | k141_273_44 or k141_274_66 | -
O succinylhomoserine lyase  H2S | Hydrogen sulfide + O-Succinyl-L-homoserine ⇌ L-Homocysteine + Succinate + H+ | cytosol | 2.5.1.-, 2.5.1.48 | k141_101_96 | -
O-succinylhomoserine lyase (H2S) | Hydrogen sulfide + O-Succinyl-L-homoserine ⇌ H+ + L-Homocysteine + Succinate | cytosol | 2.5.1.-, 2.5.1.48 | k141_101_96 | -
Cystathionine b-lyase | L-Cystathionine + H2O → L-Homocysteine + Ammonium + Pyruvate | cytosol | 4.4.1.8 | k141_0_53 or k141_101_96 or k141_233_59 or k141_235_11 | -
O-succinylhomoserine lyase (L-cysteine) | L-Cysteine + O-Succinyl-L-homoserine → L-Cystathionine + H+ + Succinate | cytosol | 2.5.1.48 | k141_101_96 or k141_235_11 | -
Homoserine O trans acetylase | Acetyl-CoA + L-Homoserine → O Acetyl L homoserine + CoA | cytosol | 2.3.1.31 | k141_0_29 or k141_101_96 | -
Homoserine O-succinyltransferase | L-Homoserine + Succinyl-CoA → CoA + O-Succinyl-L-homoserine | cytosol | 2.3.1.46 | k141_0_29 | -
O succinylhomoserine lyase  elimination   reversible | H2O + O-Succinyl-L-homoserine → 2-Oxobutanoate + H+ + Ammonium + Succinate | cytosol | 2.5.1.48, 4.2.99.9 | k141_101_96 | -